Pathway: Caprolactam degradation - Agrobacterium pusense IRBG74
KEGG pathway rir00930
Organism: Agrobacterium pusense IRBG74 (Prokaryotes > Bacteria > Alphaproteobacteria > Agrobacterium)
The steps and any description are KEGG's general ones. This genome's genes are matched to them by orthology.
Only part of this genome's gene assignments is listed here.
Class: Metabolism > Xenobiotics biodegradation and metabolism

## Reactions
epsilon-Caprolactone => 6-Hydroxyhexanoic acid. epsilon-Caprolactone + H2O <=> 6-Hydroxyhexanoic acid (R03751, EC 3.1.1.17, 3.1.1.83). Catalysed by gluconolactonase: BN877_II1156; epsilon-lactone hydrolase: BN877_p0080.
5-Carboxy-2-pentenoyl-CoA => (3S)-3-Hydroxyadipyl-CoA. 5-Carboxy-2-pentenoyl-CoA + H2O <=> (3S)-3-Hydroxyadipyl-CoA (R06942, EC 4.2.1.17). Catalysed by enoyl-CoA hydratase: BN877_I0322; 3-hydroxyacyl-CoA dehydrogenase / enoyl-CoA hydratase / 3-hydroxybutyryl-CoA epimerase: fadB (BN877_I0480).
(3S)-3-Hydroxyadipyl-CoA => 3-Oxoadipyl-CoA. (3S)-3-Hydroxyadipyl-CoA + NAD+ <=> 3-Oxoadipyl-CoA + NADH + H+ (R06941, EC 1.1.1.35). Catalysed by 3-hydroxyacyl-CoA dehydrogenase / enoyl-CoA hydratase / 3-hydroxybutyryl-CoA epimerase: fadB.
